AGORA2 Porphyromonadaceae nov ERR2221201: Vitamin B6 metabolism
Organism: Porphyromonadaceae nov ERR2221201
7 reactions and 6 genes.
Reactions are grouped by the subsystem they have in other AGORA2 strains.

1. Erythrose 4-phosphate dehydrogenase, EC 1.2.1.72
   D-Erythrose 4-phosphate + H2O + NAD+ ⇌ 4-Phospho-D-erythronate + 2 H+ + NADH  (cytoplasm)
   Genes: ERR2221201.contigs.RAST.CDS.1321

2. Erythronate 4-phosphate (4per) dehydrogenase, EC 1.1.1.290
   4-Phospho-D-erythronate + NAD+ ⇌ H+ + NADH + 2-Oxo-3-hydroxy-4-phosphobutanoate  (cytoplasm)
   Genes: ERR2221201.contigs.RAST.CDS.443

3. O-Phospho-4-hydroxy-L-threonine:2-oxoglutarate aminotransferase, EC 2.6.1.52
   L-glutamate + 2-Oxo-3-hydroxy-4-phosphobutanoate ⇌ 2-Oxoglutarate + O-Phospho-4-hydroxy-L-threonine  (cytoplasm)
   Genes: ERR2221201.contigs.RAST.CDS.340

4. 4-Hydroxy-L-threonine synthase, EC 4.2.3.1
   H2O + O-Phospho-4-hydroxy-L-threonine → 4-Hydroxy-L-threonine + phosphate  (cytoplasm)
   Genes: ERR2221201.contigs.RAST.CDS.1097

5. NAD-dependent threonine 4-phosphate dehydrogenase, EC 1.1.1.262
   NAD+ + O-Phospho-4-hydroxy-L-threonine ⇌ 2-Amino-3-oxo-4-phosphonooxybutyrate + H+ + NADH  (cytoplasm)
   Genes: ERR2221201.contigs.RAST.CDS.1438

6. pyridoxine 5-phosphate synthase, EC 2.6.99.2
   3-Amino-2-oxopropyl phosphate + 1-deoxy-D-xylulose 5-phosphate → 2 H2O + H+ + Pyridoxine 5-phosphate + phosphate  (cytoplasm)
   Genes: ERR2221201.contigs.RAST.CDS.2489

7. Pyridoxine biosynthesis glutamine amidotransferase, EC 2.4.2.-
   Glyceraldehyde 3-phosphate + L-glutamine + D-ribulose 5-phosphate(2-) → L-glutamate + 3 H2O + H+ + phosphate + Pyridoxal 5-phosphate  (cytoplasm)